Starch and sucrose metabolism - Methanocaldococcus lauensis SG7
KEGG pathway mesg00500
Organism: Methanocaldococcus lauensis SG7 (Prokaryotes > Archaea > Methanobacteriota > Methanocaldococcus)
Genes are placed on KEGG's reference pathway by orthology. The organism may not use every step.
Class: Metabolism > Carbohydrate metabolism

## Reactions
ADP-glucose => Amylose. ADP-glucose + Amylose <=> ADP + Amylose (R02421, EC 2.4.1.21). Catalysed by starch synthase: glgA (MLAUSG7_0559).
D-Glucose 1-phosphate => UDP-glucose. UTP + D-Glucose 1-phosphate <=> Diphosphate + UDP-glucose (R00289, EC 2.7.7.9). Catalysed by UTP--glucose-1-phosphate uridylyltransferase: MLAUSG7_1570.
Starch => D-Glucose 1-phosphate. Starch + Orthophosphate <=> Amylose + D-Glucose 1-phosphate (R02111, EC 2.4.1.1). Catalysed by glycogen phosphorylase: MLAUSG7_0079.
D-Glucose 6-phosphate <=> D-Fructose 6-phosphate (R00771, EC 5.3.1.9). Catalysed by glucose-6-phosphate isomerase: pgi (MLAUSG7_0560).
Starch <=> Dextrin + Maltose (R02112, EC 3.2.1.1). Catalysed by alpha-amylase: MLAUSG7_0555.
Maltodextrin => Maltose. Maltodextrin + H2O <=> Maltose (R11262, EC 3.2.1.1). Catalysed by alpha-amylase: MLAUSG7_0555.
